One subsystem of The Consensus Genome-Scale Metabolic Model of Yeast (hongzhonglu/digital_cell_course), a genome-scale metabolic model of Saccharomyces cerevisiae S288C: 6 reactions.

reaction | equation | compartment | EC | gene rule | PMID
H2O transport, cytoplasm-Golgi membrane | H2O [cytoplasm] <=> H2O [Golgi membrane] | several | - | - | -
phosphate transport, cytoplasm-Golgi membrane | phosphate [cytoplasm] <=> phosphate [Golgi membrane] | several | - | - | -
H+ transport, cytoplasm-Golgi membrane | H+ [cytoplasm] <=> H+ [Golgi membrane] | several | - | - | -
carbon dioxide transport, cytoplasm-Golgi membrane | carbon dioxide [cytoplasm] <=> carbon dioxide [Golgi membrane] | several | - | - | -
ATP transport, cytoplasm-Golgi membrane | ATP [cytoplasm] <=> ATP [Golgi membrane] | several | - | - | -
ADP transport, cytoplasm-Golgi membrane | ADP [cytoplasm] <=> ADP [Golgi membrane] | several | - | - | -

Subsystem: Transport [c, gm]